One subsystem of Lactobacillus acetotolerans strain UBA4875 (Tjmoutinho/Lactobacillus), a genome-scale metabolic model of Lactobacillus acetotolerans: 12 reactions and 9 genes.
The model file names no subsystems; reactions are grouped by the subsystem or pathway that their identifiers have in BiGG, VMH, KEGG or MetaCyc, so a group may be only a fragment of its pathway.

reaction | equation | compartment | EC | gene rule | PMID
CDP-3,6-dideoxy-D-glucose 2-epimerase | CDPparatose ⇌ CDPtyvelose | cytosol | 5.1.3.10 | 1600_._17_._peg_._78 | -
N-Acetyl-D-glucosamine-6-phosphate amidohydrolase | H2O + N-Acetyl-D-glucosamine 6-phosphate ⇌ Acetate + D-Glucosamine phosphate | cytosol | 3.5.1.25 | 1600_._17_._peg_._909 | -
D-glucosamine-6-phosphate aminohydrolase (ketol isomerizing) | H2O + D-Glucosamine phosphate → NH3 + D-fructose-6-phosphate | cytosol | 3.5.99.6 | 1600_._17_._peg_._923 | -
D-Glucosamine 1-phosphate 1,6-phosphomutase | D-Glucosamine1-phosphate ⇌ D-Glucosamine phosphate | cytosol | 5.4.2.10 | 1600_._17_._peg_._1133 | -
Acetyl-CoA:D-glucosamine-1-phosphate N-acetyltransferase | Acetyl-CoA + D-Glucosamine1-phosphate → CoA + H+ + N-Acetyl-D-glucosamine1-phosphate | cytosol | 2.3.1.157 | 1600_._17_._peg_._156 and 1600_._17_._peg_._156 | -
UTP:N-acetyl-alpha-D-glucosamine-1-phosphate uridylyltransferase | UTP + N-Acetyl-D-glucosamine1-phosphate ⇌ PPi + UDP-N-acetylglucosamine | cytosol | 2.7.7.23 | 1600_._17_._peg_._156 and 1600_._17_._peg_._156 | -
UDP-N-acetyl-D-glucosamine 2-epimerase | H2O + UDP-N-acetylglucosamine → UDP + N-Acetyl-D-mannosamine | cytosol | 3.2.1.183, 5.1.3.14 | 1600_._17_._peg_._78 | -
UDP-N-acetyl-D-glucosamine 4-epimerase | UDP-N-acetylglucosamine ⇌ UDP-N-acetyl-D-galactosamine | cytosol | 5.1.3.2, 5.1.3.7 | 1600_._17_._peg_._506 | -
UDP-N-acetyl-D-glucosamine 2-epimerase | UDP-N-acetylglucosamine ⇌ UDP-N-acetyl-D-mannosamine | cytosol | 5.1.3.14 | 1600_._17_._peg_._78 | -
Phosphoenolpyruvate:UDP-N-acetyl-D-glucosamine 1-carboxyvinyl-transferase | UDP-N-acetylglucosamine + Phosphoenolpyruvate ⇌ Phosphate + UDP-N-acetylglucosamine enolpyruvate | cytosol | 2.5.1.7 | 1600_._17_._peg_._522 or 1600_._17_._peg_._850 | -
UDP-N-acetylmuramate:NADP+ oxidoreductase | NADPH + H+ + UDP-N-acetylglucosamine enolpyruvate → NADP + UDP-MurNAc | cytosol | 1.1.1.158, 1.3.1.98 | - | -
ATP:D-galacturonate 1-phosphotransferase | ATP + D-Galacturonate ⇌ ADP + H+ + D-Galacturonate 1-phosphate | cytosol | 2.7.1.44 | 1600_._17_._peg_._358 | -

Genes: 1600_._17_._peg_._78, 1600_._17_._peg_._506, 1600_._17_._peg_._909, 1600_._17_._peg_._923, 1600_._17_._peg_._522, 1600_._17_._peg_._850, 1600_._17_._peg_._156, 1600_._17_._peg_._358, 1600_._17_._peg_._1133

Subsystem: Amino sugar and nucleotide sugar metabolism